# Metabolic pathways - Martelella endophytica (part 7 of 8)
KEGG pathway mey01100
Organism: Martelella endophytica (Prokaryotes > Bacteria > Alphaproteobacteria > Martelella)
The steps and any description are KEGG's general ones. This genome's genes are matched to them by orthology.

Further reactions:
- Raffinose <=> Melibiose. Raffinose + H2O <=> Melibiose + D-Fructose (R02410, EC 3.2.1.26). Catalysed by beta-fructofuranosidase: TM49_09125.
- Melibiose <=> D-Glucose. Melibiose + H2O <=> D-Galactose + D-Glucose (R01101, EC 3.2.1.22). Catalysed by alpha-galactosidase: TM49_11570, TM49_22025.
- Stachyose <=> D-Gal alpha 1->6D-Gal alpha 1->6D-Glucose. Stachyose + H2O <=> D-Gal alpha 1->6D-Gal alpha 1->6D-Glucose + D-Fructose (R03635, EC 3.2.1.26). Catalysed by beta-fructofuranosidase: TM49_09125.
- D-Gal alpha 1->6D-Gal alpha 1->6D-Glucose <=> D-Galactose. D-Gal alpha 1->6D-Gal alpha 1->6D-Glucose + H2O <=> D-Galactose + Melibiose (R05549, EC 3.2.1.22). Catalysed by alpha-galactosidase: TM49_11570, TM49_22025.
- Raffinose <=> Stachyose. Stachyose + H2O <=> Raffinose + D-Galactose (R03634, EC 3.2.1.22). Catalysed by alpha-galactosidase: TM49_11570, TM49_22025.
- sn-Glycerol 3-phosphate <=> Glycerone phosphate. sn-Glycerol 3-phosphate + NAD+ <=> Glycerone phosphate + NADH + H+ (R00842, EC 1.1.1.94). Catalysed by glycerol-3-phosphate dehydrogenase (NAD(P)+): TM49_21675.
- sn-Glycerol 3-phosphate <=> Glycerone phosphate. sn-Glycerol 3-phosphate + NADP+ <=> Glycerone phosphate + NADPH + H+ (R00844, EC 1.1.1.94). Catalysed by glycerol-3-phosphate dehydrogenase (NAD(P)+): TM49_21675.
- sn-Glycerol 3-phosphate <=> Glycerol. ATP + Glycerol <=> ADP + sn-Glycerol 3-phosphate (R00847, EC 2.7.1.30). Catalysed by glycerol kinase: TM49_02235.
- sn-Glycerol 3-phosphate <=> Glycerone phosphate. sn-Glycerol 3-phosphate + FAD <=> Glycerone phosphate + FADH2 (R00848, EC 1.1.5.3). Catalysed by glycerol-3-phosphate dehydrogenase: TM49_02230.
- sn-Glycerol 3-phosphate <=> 1-Acyl-sn-glycerol 3-phosphate. Acyl phosphate + sn-Glycerol 3-phosphate <=> 1-Acyl-sn-glycerol 3-phosphate + Orthophosphate (R12241, EC 2.3.1.275). Catalysed by acyl phosphate:glycerol-3-phosphate acyltransferase: TM49_21445.
- 1,2-Diacyl-sn-glycerol <=> Phosphatidate. ATP + 1,2-Diacyl-sn-glycerol <=> ADP + Phosphatidate (R02240, EC 2.7.1.107). Catalysed by diacylglycerol kinase (ATP): TM49_13205.
- N-Acetyl-D-glucosamine 6-phosphate <=> D-Glucosamine 6-phosphate. N-Acetyl-D-glucosamine 6-phosphate + H2O <=> D-Glucosamine 6-phosphate + Acetate (R02059, EC 3.5.1.25). Catalysed by N-acetylglucosamine-6-phosphate deacetylase: TM49_01835, TM49_03460.
- N-Acetyl-D-glucosamine 6-phosphate <=> N-Acetyl-D-mannosamine 6-phosphate (R02087, EC 5.1.3.9). Catalysed by N-acylglucosamine-6-phosphate 2-epimerase: TM49_06900.
- N-Acetyl-D-glucosamine 6-phosphate <=> N-Acetylmuramic acid 6-phosphate. (R)-Lactate + N-Acetyl-D-glucosamine 6-phosphate <=> N-Acetylmuramic acid 6-phosphate + H2O (R08555, EC 4.2.1.126). Catalysed by N-acetylmuramic acid 6-phosphate etherase: TM49_06890.
- Ethylene glycol <=> Glycolaldehyde. Ethylene glycol + NAD+ <=> Glycolaldehyde + NADH + H+ (R01781, EC 1.1.1.77). Catalysed by lactaldehyde reductase: TM49_03330.
- Taurocholate <=> Cholic acid. Taurocholate + H2O <=> Cholic acid + Taurine (R02797, EC 3.5.1.24). Catalysed by choloylglycine hydrolase: TM49_03610, TM49_20510.
- Glycocholate <=> Cholic acid. Glycocholate + H2O <=> Cholic acid + Glycine (R05835, EC 3.5.1.24). Catalysed by choloylglycine hydrolase: TM49_03610, TM49_20510.
- Lactosylceramide <=> Globotriaosylceramide. H2O + Globotriaosylceramide <=> D-Galactose + Lactosylceramide (R05961, EC 3.2.1.22). Catalysed by alpha-galactosidase: TM49_11570, TM49_22025.
- Globotriaosylceramide <=> Globoside. H2O + Globoside <=> N-Acetyl-D-galactosamine + Globotriaosylceramide (R05963, EC 3.2.1.52). Catalysed by hexosaminidase: TM49_12675.
- GM3 <=> GM2. GM2 + H2O <=> GM3 + N-Acetyl-D-galactosamine (R06004, EC 3.2.1.52). Catalysed by hexosaminidase: TM49_12675.
- 5-Dehydro-4-deoxy-D-glucuronate <=> (4S)-4,6-Dihydroxy-2,5-dioxohexanoate (R04383, EC 5.3.1.17). Catalysed by 4-deoxy-L-threo-5-hexosulose-uronate ketol-isomerase: TM49_04560, TM49_07175, TM49_09015, TM49_12275.
- 4-Deoxy-L-threo-hex-4-enopyranuronate <=> 5-Dehydro-4-deoxy-D-glucuronate (R13196, EC 4.2.99.25). Catalysed by unsaturated pyranuronate lyase: TM49_04505, TM49_09020.
- Ethanolamine <=> Acetaldehyde. Ethanolamine <=> Acetaldehyde + Ammonia (R00749, EC 4.3.1.7). Catalysed by ethanolamine ammonia-lyase large subunit: TM49_08505, TM49_09730; ethanolamine ammonia-lyase small subunit: TM49_08510, TM49_09735.
- CDP-diacylglycerol <=> Phosphatidylglycerophosphate. CDP-diacylglycerol + sn-Glycerol 3-phosphate <=> CMP + Phosphatidylglycerophosphate (R01801, EC 2.7.8.5). Catalysed by CDP-diacylglycerol---glycerol-3-phosphate 3-phosphatidyltransferase: TM49_15335.
- Cardiolipin <=> Phosphatidylglycerol. 2 Phosphatidylglycerol <=> Cardiolipin + Glycerol (R07390, EC 2.7.8.-). Catalysed by cardiolipin synthase A/B: TM49_18205.
- D-Glucose 6-phosphate <=> D-Glucose. ATP + D-Glucose <=> ADP + D-Glucose 6-phosphate (R00299, EC 2.7.1.2). Catalysed by glucokinase: TM49_02440.
- D-Glucose 6-phosphate <=> D-Fructose 6-phosphate (R00771, EC 5.3.1.9). Catalysed by glucose-6-phosphate isomerase: TM49_05875.
- D-Ornithine <=> 5-Amino-2-oxopentanoic acid. D-Ornithine + 2-Oxo acid <=> 5-Amino-2-oxopentanoic acid + D-Amino acid (R02459, EC 2.6.1.21). Catalysed by D-alanine transaminase: TM49_06075.
- Lactosylceramide <=> Glucosylceramide. Lactosylceramide + H2O <=> Glucosylceramide + D-Galactose (R03355, EC 3.2.1.23). Catalysed by beta-galactosidase: TM49_01305, TM49_06985, TM49_09810.
- Lactosylceramide sulfate <=> Gangliotriaosylceramide-II3 sulfate. Gangliotriaosylceramide-II3 sulfate + H2O <=> Lactosylceramide sulfate + N-Acetyl-D-galactosamine (R12963, EC 3.2.1.52). Catalysed by hexosaminidase: TM49_12675.
- Glutathione <=> Cys-Gly. Glutathione + H2O <=> Cys-Gly + L-Glutamate (R00494, EC 3.4.19.13). Catalysed by gamma-glutamyltranspeptidase / glutathione hydrolase: TM49_07005, TM49_10015.
- Cys-Gly <=> Glycine + L-Cysteine. Cys-Gly + H2O <=> L-Cysteine + Glycine (R00899, EC 3.4.11.2). Catalysed by aminopeptidase N: pepN (TM49_13080).
- Glutathione <=> (5-L-Glutamyl)-L-amino acid. Glutathione + L-Amino acid <=> Cys-Gly + (5-L-Glutamyl)-L-amino acid (R01262, EC 2.3.2.2). Catalysed by gamma-glutamyltranspeptidase / glutathione hydrolase: TM49_07005, TM49_10015.
- Glutathione <=> R-S-Glutathione. RX + Glutathione <=> Halide + R-S-Glutathione (R03522, EC 2.5.1.18). Catalysed by glutathione S-transferase: TM49_10650, TM49_10730, TM49_14760, TM49_14765, TM49_17725, TM49_20315, TM49_21180.
- R-S-Glutathione <=> R-S-Cysteinylglycine. R-S-Glutathione + H2O <=> R-S-Cysteinylglycine + L-Glutamate (R03916, EC 2.3.2.2). Catalysed by gamma-glutamyltranspeptidase / glutathione hydrolase: TM49_07005, TM49_10015.
- R-S-Cysteinylglycine <=> S-Substituted L-cysteine. R-S-Cysteinylglycine + H2O <=> S-Substituted L-cysteine + Glycine (R04951, EC 3.4.11.2). Catalysed by aminopeptidase N: pepN.
- Glutathione disulfide <=> Glutathione. 2 Glutathione + NADP+ <=> Glutathione disulfide + NADPH + H+ (R00115, EC 1.8.1.7). Catalysed by glutathione reductase (NADPH): TM49_16630.
- Glutathione <=> 5-Oxoproline + Cys-Gly. Glutathione <=> Cys-Gly + 5-Oxoproline (R11861, EC 4.3.2.7). Catalysed by glutathione-specific gamma-glutamylcyclotransferase: TM49_20380.
- Glutathione disulfide <=> Glutathione. Hydrogen peroxide + 2 Glutathione <=> Glutathione disulfide + 2 H2O (R00274, EC 1.11.1.9). Catalysed by glutathione peroxidase: TM49_10395.
- Glutathione disulfide <=> Glutathione. 2 Glutathione + ROOH <=> Glutathione disulfide + H2O + ROH (R12578, EC 1.11.1.27). Catalysed by glutaredoxin/glutathione-dependent peroxiredoxin: TM49_12935.
- Nitroalkane <=> Nitrite. Ethylnitronate + Oxygen + Reduced FMN <=> Acetaldehyde + Nitrite + FMN + H2O (R00025, EC 1.13.12.16). Catalysed by nitronate monooxygenase: TM49_14025, TM49_17885.
- Peptide <=> L-Proline. Peptide + H2O <=> L-Proline + Peptide (R00135, EC 3.4.11.5). Catalysed by proline iminopeptidase: TM49_06345.
- 4-Hydroxy-2-oxoglutarate <=> Glyoxylate. 4-Hydroxy-2-oxoglutarate <=> Pyruvate + Glyoxylate (R00470, EC 4.1.3.42). Catalysed by 2-dehydro-3-deoxyphosphogluconate aldolase / (4S)-4-hydroxy-2-oxoglutarate aldolase: TM49_01885.
- L-Asparagine <=> L-Aspartate. L-Asparagine + H2O <=> L-Aspartate + Ammonia (R00485, EC 3.5.1.1). Catalysed by L-asparaginase / beta-aspartyl-peptidase: TM49_02695.
- L-Asparagine <=> L-Aspartate. ATP + L-Aspartate + L-Glutamine + H2O <=> AMP + Diphosphate + L-Asparagine + L-Glutamate (R00578, EC 6.3.5.4). Catalysed by asparagine synthase (glutamine-hydrolysing): TM49_08620.
- ITP <=> IMP. ITP + H2O <=> IMP + Diphosphate (R00720, EC 3.6.1.66). Catalysed by XTP/dITP diphosphohydrolase: TM49_19660; nucleoside triphosphate diphosphatase: TM49_16500.
- ITP <=> IDP. ATP + IDP <=> ADP + ITP (R00722, EC 2.7.4.6). Catalysed by nucleoside-diphosphate kinase: ndk.
- Ethanol <=> Acetaldehyde. Ethanol + NAD+ <=> Acetaldehyde + NADH + H+ (R00754, EC 1.1.1.1). Catalysed by S-(hydroxymethyl)glutathione dehydrogenase / alcohol dehydrogenase: TM49_17000; acetaldehyde dehydrogenase / alcohol dehydrogenase: TM49_20585; alcohol dehydrogenase, propanol-preferring: TM49_07250.
- Mannitol <=> D-Fructose. Mannitol + NAD+ <=> D-Fructose + NADH + H+ (R00868, EC 1.1.1.67). Catalysed by mannitol 2-dehydrogenase: TM49_05385.
- D-Ribose <=> D-Ribose 5-phosphate. ATP + D-Ribose <=> ADP + D-Ribose 5-phosphate (R01051, EC 2.7.1.15). Catalysed by ribokinase: TM49_03315, TM49_19460.
- Butanal <=> Butanoyl-CoA. Butanal + CoA + NAD+ <=> Butanoyl-CoA + NADH + H+ (R01172, EC 1.2.1.10). Catalysed by acetaldehyde dehydrogenase / alcohol dehydrogenase: TM49_20585.
- O-Acetyl-L-homoserine <=> L-Homocysteine. O-Acetyl-L-homoserine + Hydrogen sulfide <=> L-Homocysteine + Acetate (R01287, EC 2.5.1.49). Catalysed by O-acetylhomoserine (thiol)-lyase: TM49_14835.
- Acyl-[acyl-carrier protein] <=> trans-2,3-Dehydroacyl-[acyl-carrier protein]. Acyl-[acyl-carrier protein] + NADP+ <=> trans-2,3-Dehydroacyl-[acyl-carrier protein] + NADPH + H+ (R01404, EC 1.3.1.10). Catalysed by enoyl-[acyl-carrier protein] reductase I: TM49_10830, TM49_20640.
- 5-Methylcytosine <=> Thymine. 5-Methylcytosine + H2O <=> Thymine + Ammonia (R01411, EC 3.5.4.1). Catalysed by cytosine/creatinine deaminase: TM49_00940.
- 1,4-beta-D-Xylan <=> D-Xylose. D-Xylose + 1,4-beta-D-Xylan <=> 1,4-beta-D-Xylan + H2O (R01433, EC 3.2.1.37). Catalysed by xylan 1,4-beta-xylosidase: TM49_00695.
- D-Xylonate <=> 2-Dehydro-3-deoxy-D-xylonate. D-Xylonate <=> 2-Dehydro-3-deoxy-D-xylonate + H2O (R02429, EC 4.2.1.82). Catalysed by xylonate dehydratase: TM49_12655.
- 2-Dehydro-3-deoxy-D-xylonate <=> Pyruvate. 2-Dehydro-3-deoxy-D-xylonate <=> Pyruvate + Glycolaldehyde (R01782, EC 4.1.2.28). Catalysed by 2-dehydro-3-deoxy-D-pentonate aldolase: TM49_03325.
- D-Xylose <=> D-Xylulose (R01432, EC 5.3.1.5). Catalysed by xylose isomerase: TM49_05460.
- Cob(I)alamin <=> Cobamide coenzyme. ATP + Cob(I)alamin <=> Triphosphate + Cobamide coenzyme (R01492, EC 2.5.1.17). Catalysed by cob(I)alamin adenosyltransferase: TM49_07500.
- Deoxycytidine <=> dCMP. dCMP + H2O <=> Deoxycytidine + Orthophosphate (R01664, EC 3.1.3.5, 3.1.3.89). Catalysed by 5'/3'-nucleotidase: TM49_18060; 5'-nucleotidase: TM49_14470.
- Pyridoxal <=> Pyridoxine. Pyridoxine + NADP+ <=> Pyridoxal + NADPH + H+ (R01708, EC 1.1.1.65). Catalysed by pyridoxine 4-dehydrogenase: TM49_07000, TM49_09450, TM49_12925.
- Pyridoxal <=> Pyridoxamine. Pyridoxamine + H2O + Oxygen <=> Pyridoxal + Ammonia + Hydrogen peroxide (R01710, EC 1.4.3.5). Catalysed by pyridoxamine 5'-phosphate oxidase: TM49_10835.
- Pyridoxal <=> Pyridoxine. Pyridoxine + Oxygen <=> Pyridoxal + Hydrogen peroxide (R01711, EC 1.1.3.12, 1.4.3.5). Catalysed by pyridoxamine 5'-phosphate oxidase: TM49_10835; pyridoxine 4-oxidase: TM49_03740.
- (R)-S-Lactoylglutathione <=> (R)-Lactate. (R)-S-Lactoylglutathione + H2O <=> Glutathione + (R)-Lactate (R01736, EC 3.1.2.6). Catalysed by hydroxyacylglutathione hydrolase: TM49_10505, TM49_20355.
- O-Acetyl-L-homoserine <=> L-Homoserine. Acetyl-CoA + L-Homoserine <=> CoA + O-Acetyl-L-homoserine (R01776, EC 2.3.1.31). Catalysed by homoserine O-succinyltransferase/O-acetyltransferase: TM49_20610.
- O-Acetyl-L-homoserine <=> L-Homocysteine. O-Acetyl-L-homoserine + Thiosulfate + Thioredoxin + H+ <=> L-Homocysteine + Sulfite + Thioredoxin disulfide + Acetate (R02026). Catalysed by O-acetylhomoserine (thiol)-lyase: TM49_14835.
- Imidazole-4-acetaldehyde <=> Imidazole-4-acetate. Imidazole-4-acetaldehyde + NAD+ + H2O <=> Imidazole-4-acetate + NADH + H+ (R04065, EC 1.2.1.3). Catalysed by aldehyde dehydrogenase (NAD+): TM49_09110, TM49_09675.
- Propane-1,2-diol <=> (S)-Lactaldehyde. Propane-1,2-diol + NAD+ <=> (S)-Lactaldehyde + NADH + H+ (R02257, EC 1.1.1.77). Catalysed by lactaldehyde reductase: TM49_03330.
- Nicotinamide-beta-riboside <=> Nicotinamide. Nicotinamide-beta-riboside + Orthophosphate <=> Nicotinamide + alpha-D-Ribose 1-phosphate (R02294, EC 2.4.2.1). Catalysed by purine-nucleoside phosphorylase: TM49_09225.
- Nicotinamide-beta-riboside <=> Nicotinamide D-ribonucleotide. Nicotinamide D-ribonucleotide + H2O <=> Nicotinamide-beta-riboside + Orthophosphate (R02323, EC 3.1.3.5). Catalysed by 5'/3'-nucleotidase: TM49_18060.
- Nicotinamide D-ribonucleotide <=> NAD+. NAD+ + H2O <=> AMP + Nicotinamide D-ribonucleotide (R00103, EC 3.6.1.22, 3.6.1.9). Catalysed by NAD+ diphosphatase: TM49_00085; nucleoside triphosphate diphosphatase: TM49_16500.
- Nicotinamide D-ribonucleotide <=> NAD+. ATP + Nicotinamide D-ribonucleotide <=> Diphosphate + NAD+ (R00137, EC 2.7.7.18). Catalysed by nicotinate-nucleotide adenylyltransferase: TM49_00390.
- Nicotinamide D-ribonucleotide <=> Nicotinate D-ribonucleotide. Nicotinamide D-ribonucleotide + H2O <=> Nicotinate D-ribonucleotide + Ammonia (R02322, EC 3.5.1.42). Catalysed by nicotinamide-nucleotide amidase: TM49_16560.
- L-Rhamnose <=> L-Rhamnulose (R02437, EC 5.3.1.14). Catalysed by L-rhamnose isomerase / sugar isomerase: TM49_07015.
- 2,4-Diketo-3-deoxy-L-fuconate <=> (S)-Lactate. 2,4-Diketo-3-deoxy-L-fuconate + H2O <=> (S)-Lactate + Pyruvate (R10691, EC 3.7.1.26). Catalysed by 2,4-didehydro-3-deoxy-L-rhamnonate hydrolase: TM49_02455.
- Deoxycytidine <=> Deoxyuridine. Deoxycytidine + H2O <=> Deoxyuridine + Ammonia (R02485, EC 3.5.4.5). Catalysed by cytidine deaminase: TM49_09230.
- Deoxyuridine <=> dUMP. ATP + Deoxyuridine <=> ADP + dUMP (R02099, EC 2.7.1.21). Catalysed by thymidine kinase: TM49_08305.
- Deoxyuridine <=> dUMP. dUMP + H2O <=> Deoxyuridine + Orthophosphate (R02102, EC 3.1.3.5, 3.1.3.89). Catalysed by 5'/3'-nucleotidase: TM49_18060; 5'-nucleotidase: TM49_14470.
- Deoxyuridine <=> Uracil. Deoxyuridine + Orthophosphate <=> Uracil + 2-Deoxy-D-ribose 1-phosphate (R02484, EC 2.4.2.4, 2.4.2.1). Catalysed by thymidine phosphorylase: TM49_09215; purine-nucleoside phosphorylase: TM49_09225.
- (R)-Lactaldehyde <=> Methylglyoxal. (R)-Lactaldehyde + NAD+ <=> Methylglyoxal + NADH + H+ (R02527, EC 1.1.1.79). Catalysed by glyoxylate/hydroxypyruvate reductase: TM49_03635.
- (R)-S-Lactoylglutathione <=> Methylglyoxal. (R)-S-Lactoylglutathione <=> Glutathione + Methylglyoxal (R02530, EC 4.4.1.5). Catalysed by lactoylglutathione lyase: TM49_03960, TM49_04820, TM49_05715, TM49_17630.
- beta-D-Fructose 6-phosphate <=> alpha-D-Glucose 6-phosphate. alpha-D-Glucose 6-phosphate <=> beta-D-Fructose 6-phosphate (R02740, EC 5.3.1.9). Catalysed by glucose-6-phosphate isomerase: TM49_05875.
- 2-Deoxy-D-ribose 1-phosphate <=> 2-Deoxy-D-ribose 5-phosphate (R02749, EC 5.4.2.7). Catalysed by phosphopentomutase: TM49_10200.
- 2-Deoxy-D-ribose 5-phosphate <=> D-Glyceraldehyde 3-phosphate. 2-Deoxy-D-ribose 5-phosphate <=> D-Glyceraldehyde 3-phosphate + Acetaldehyde (R01066, EC 4.1.2.4). Catalysed by deoxyribose-phosphate aldolase: TM49_03320, TM49_09220.
- 2-Deoxy-D-ribose 5-phosphate <=> Deoxyribose. 2-Deoxy-D-ribose 5-phosphate + ADP <=> Deoxyribose + ATP (R02750, EC 2.7.1.15). Catalysed by ribokinase: TM49_03315, TM49_19460.
- 3-Oxoacyl-[acyl-carrier protein] <=> (3R)-3-Hydroxyacyl-[acyl-carrier protein]. (3R)-3-Hydroxyacyl-[acyl-carrier protein] + NADP+ <=> 3-Oxoacyl-[acyl-carrier protein] + NADPH + H+ (R02767, EC 1.1.1.100). Catalysed by 3-oxoacyl-[acyl-carrier protein] reductase: TM49_02705, TM49_04110, TM49_09380, TM49_11565, TM49_12060, TM49_12385, TM49_13115, TM49_14390, TM49_14640, TM49_16765, TM49_21920, TM49_21940.
- (3R)-3-Hydroxyacyl-[acyl-carrier protein] <=> trans-2,3-Dehydroacyl-[acyl-carrier protein]. (3R)-3-Hydroxyacyl-[acyl-carrier protein] <=> trans-2,3-Dehydroacyl-[acyl-carrier protein] + H2O (R10208, EC 4.2.1.59). Catalysed by 3-hydroxyacyl-[acyl-carrier protein] dehydratase / trans-2-decenoyl-[acyl-carrier protein] isomerase: TM49_20630; 3-hydroxyacyl-[acyl-carrier-protein] dehydratase: TM49_14960, TM49_17175.
- UDP-N-acetylmuramoyl-L-alanine <=> UDP-N-acetylmuramoyl-L-alanyl-D-glutamate. ATP + UDP-N-acetylmuramoyl-L-alanine + D-Glutamate <=> ADP + Orthophosphate + UDP-N-acetylmuramoyl-L-alanyl-D-glutamate (R02783, EC 6.3.2.9). Catalysed by UDP-N-acetylmuramoylalanine--D-glutamate ligase: murD (TM49_18260).
- UDP-N-acetylmuramoyl-L-alanyl-gamma-D-glutamyl-L-lysine <=> UDPMurNAc(oyl-L-Ala-D-gamma-Glu-L-Lys-D-Ala-D-Ala). ATP + UDP-N-acetylmuramoyl-L-alanyl-gamma-D-glutamyl-L-lysine + D-Alanyl-D-alanine <=> ADP + Orthophosphate + UDPMurNAc(oyl-L-Ala-D-gamma-Glu-L-Lys-D-Ala-D-Ala) (R04573, EC 6.3.2.10). Catalysed by UDP-N-acetylmuramoyl-tripeptide--D-alanyl-D-alanine ligase: TM49_18270.
- UDPMurNAc(oyl-L-Ala-D-gamma-Glu-L-Lys-D-Ala-D-Ala) <=> MurAc(oyl-L-Ala-D-gamma-Glu-L-Lys-D-Ala-D-Ala)-diphospho-undecaprenol. UDPMurNAc(oyl-L-Ala-D-gamma-Glu-L-Lys-D-Ala-D-Ala) + di-trans,poly-cis-Undecaprenyl phosphate <=> UMP + MurAc(oyl-L-Ala-D-gamma-Glu-L-Lys-D-Ala-D-Ala)-diphospho-undecaprenol (R05629, EC 2.7.8.13). Catalysed by phospho-N-acetylmuramoyl-pentapeptide-transferase: mraY.
- MurAc(oyl-L-Ala-D-gamma-Glu-L-Lys-D-Ala-D-Ala)-diphospho-undecaprenol <=> Undecaprenyl-diphospho-N-acetylmuramoyl-(N-acetylglucosamine)-L-alanyl-gamma-D-glutamyl-L-lysyl-D-alanyl-D-alanine. MurAc(oyl-L-Ala-D-gamma-Glu-L-Lys-D-Ala-D-Ala)-diphospho-undecaprenol + UDP-N-acetyl-alpha-D-glucosamine <=> Undecaprenyl-diphospho-N-acetylmuramoyl-(N-acetylglucosamine)-L-alanyl-gamma-D-glutamyl-L-lysyl-D-alanyl-D-alanine + UDP (R05662, EC 2.4.1.227). Catalysed by UDP-N-acetylglucosamine--N-acetylmuramyl-(pentapeptide) pyrophosphoryl-undecaprenol N-acetylglucosamine transferase: TM49_18250.
- XTP <=> Xanthosine 5'-phosphate. XTP + H2O <=> Xanthosine 5'-phosphate + Diphosphate (R02720, EC 3.6.1.66). Catalysed by XTP/dITP diphosphohydrolase: TM49_19660.
- Pantetheine <=> Pantetheine 4'-phosphate. ATP + Pantetheine <=> ADP + Pantetheine 4'-phosphate (R02971, EC 2.7.1.33). Catalysed by type I pantothenate kinase: TM49_06020.
- 3-Mercaptolactate <=> Mercaptopyruvate. 3-Mercaptolactate + NAD+ <=> Mercaptopyruvate + NADH + H+ (R03104, EC 1.1.1.27). Catalysed by L-lactate dehydrogenase: TM49_00070.
- UDP-N-acetylmuramoyl-L-alanine <=> UDP-N-acetylmuramate. ATP + UDP-N-acetylmuramate + L-Alanine <=> ADP + Orthophosphate + UDP-N-acetylmuramoyl-L-alanine (R03193, EC 6.3.2.8). Catalysed by UDP-N-acetylmuramate--alanine ligase: murC (TM49_18245).
- 4-Trimethylammoniobutanal <=> 4-Trimethylammoniobutanoate. 4-Trimethylammoniobutanal + NAD+ + H2O <=> 4-Trimethylammoniobutanoate + NADH + H+ (R03283, EC 1.2.1.3). Catalysed by aldehyde dehydrogenase (NAD+): TM49_09110, TM49_09675.
- 2-Carboxy-2,5-dihydro-5-oxofuran-2-acetate <=> 3-Carboxy-cis,cis-muconate (R03307, EC 5.5.1.2). Catalysed by 3-carboxy-cis,cis-muconate cycloisomerase: TM49_08945.
- 2-Carboxy-2,5-dihydro-5-oxofuran-2-acetate <=> 2-Oxo-2,3-dihydrofuran-5-acetate. 2-Carboxy-2,5-dihydro-5-oxofuran-2-acetate <=> 2-Oxo-2,3-dihydrofuran-5-acetate + CO2 (R03470, EC 4.1.1.44). Catalysed by 4-carboxymuconolactone decarboxylase: TM49_03550, TM49_03745, TM49_16510.
- 2',3'-Cyclic AMP <=> 3'-AMP. 2',3'-Cyclic AMP + H2O <=> 3'-AMP (R03537, EC 3.1.4.16). Catalysed by 2',3'-cyclic-nucleotide 2'-phosphodiesterase / 3'-nucleotidase: cpdB (TM49_15205); 2',3'-cyclic-nucleotide 2'-phosphodiesterase: TM49_12885.
- 3'-AMP <=> Adenosine. 3'-AMP + H2O <=> Adenosine + Orthophosphate (R01562, EC 3.1.3.6). Catalysed by 2',3'-cyclic-nucleotide 2'-phosphodiesterase / 3'-nucleotidase: cpdB; 5'/3'-nucleotidase: TM49_18060.
- 2',3'-Cyclic UMP <=> 3'-UMP. 2',3'-Cyclic UMP + H2O <=> 3'-UMP (R03538, EC 3.1.4.16). Catalysed by 2',3'-cyclic-nucleotide 2'-phosphodiesterase / 3'-nucleotidase: cpdB; 2',3'-cyclic-nucleotide 2'-phosphodiesterase: TM49_12885.
- 3'-UMP <=> Uridine. 3'-UMP + H2O <=> Uridine + Orthophosphate (R01877, EC 3.1.3.6). Catalysed by 2',3'-cyclic-nucleotide 2'-phosphodiesterase / 3'-nucleotidase: cpdB; 5'/3'-nucleotidase: TM49_18060.
- Carbamate <=> Carbamoyl phosphate. ATP + Carbamate <=> ADP + Carbamoyl phosphate (R01395, EC 2.7.2.2, 6.3.5.5). Catalysed by carbamate kinase: TM49_07220; carbamoyl-phosphate synthase large subunit: TM49_10630; carbamoyl-phosphate synthase small subunit: TM49_10665.
- L-Selenocysteine <=> L-Alanine + Hydrogen selenide. L-Selenocysteine + Reduced acceptor <=> Hydrogen selenide + L-Alanine + Acceptor (R03599, EC 4.4.1.16). Catalysed by cysteine desulfurase / selenocysteine lyase: TM49_17790.
- 2-Dehydro-3-deoxy-L-fuconate <=> L-Fuconate. L-Fuconate <=> 2-Dehydro-3-deoxy-L-fuconate + H2O (R03688, EC 4.2.1.68). Catalysed by L-fuconate dehydratase: TM49_02460.
- Phylloquinone <=> Phylloquinol. Phylloquinone + NADH + H+ <=> Phylloquinol + NAD+ (R03816, EC 1.6.5.2). Catalysed by NAD(P)H dehydrogenase (quinone): TM49_17915; NAD(P)H dehydrogenase (quinone): TM49_12225, TM49_13925, TM49_19685; NAD(P)H dehydrogenase (quinone): TM49_11995, TM49_15375.
- Glutaminyl-tRNA <=> L-Glutamyl-tRNA(Gln). Glutaminyl-tRNA + L-Glutamate + Orthophosphate + ADP <=> L-Glutamyl-tRNA(Gln) + L-Glutamine + ATP + H2O (R03905, EC 6.3.5.7). Catalysed by aspartyl-tRNA(Asn)/glutamyl-tRNA(Gln) amidotransferase subunit A: TM49_06755, gatA (TM49_18795); aspartyl-tRNA(Asn)/glutamyl-tRNA(Gln) amidotransferase subunit B: gatB (TM49_18445); aspartyl-tRNA(Asn)/glutamyl-tRNA(Gln) amidotransferase subunit C: TM49_18805.
- 2',3'-Cyclic CMP <=> 3'-CMP. 2',3'-Cyclic CMP + H2O <=> 3'-CMP (R03929, EC 3.1.4.16). Catalysed by 2',3'-cyclic-nucleotide 2'-phosphodiesterase / 3'-nucleotidase: cpdB; 2',3'-cyclic-nucleotide 2'-phosphodiesterase: TM49_12885.
- 3'-CMP <=> Cytidine. 3'-CMP + H2O <=> Cytidine + Orthophosphate (R02370, EC 3.1.3.6). Catalysed by 2',3'-cyclic-nucleotide 2'-phosphodiesterase / 3'-nucleotidase: cpdB; 5'/3'-nucleotidase: TM49_18060.
- Globoside <=> alpha-D-Galactosyl-(1->4)-beta-D-galactosyl-(1->4)-beta-D-glucosyl-(1<->1)-ceramide. alpha-D-Galactosyl-(1->4)-beta-D-galactosyl-(1->4)-beta-D-glucosyl-(1<->1)-ceramide + N-Acetyl-D-galactosamine <=> Globoside + H2O (R04184, EC 3.2.1.52). Catalysed by hexosaminidase: TM49_12675.
- alpha-D-Galactosyl-(1->4)-beta-D-galactosyl-(1->4)-beta-D-glucosyl-(1<->1)-ceramide <=> Lactosylceramide. alpha-D-Galactosyl-(1->4)-beta-D-galactosyl-(1->4)-beta-D-glucosyl-(1<->1)-ceramide + H2O <=> D-Galactose + Lactosylceramide (R03618, EC 3.2.1.22). Catalysed by alpha-galactosidase: TM49_11570, TM49_22025.
- N-Acetyl-D-galactosaminyl-(N-acetylneuraminyl)-D-galactosyl-D-glucosylceramide <=> GM3. N-Acetyl-D-galactosaminyl-(N-acetylneuraminyl)-D-galactosyl-D-glucosylceramide + H2O <=> GM3 + N-Acetyl-D-galactosamine (R04586, EC 3.2.1.52). Catalysed by hexosaminidase: TM49_12675.
- Phenylpropanoate <=> cis-3-(Carboxy-ethyl)-3,5-cyclo-hexadiene-1,2-diol. Phenylpropanoate + Oxygen + NADH + H+ <=> cis-3-(Carboxy-ethyl)-3,5-cyclo-hexadiene-1,2-diol + NAD+ (R06782, EC 1.14.12.19). Catalysed by 3-phenylpropionate/trans-cinnamate dioxygenase ferredoxin reductase component: TM49_01060.
- 5-Hydroxyindoleacetaldehyde <=> 5-Hydroxyindoleacetate. 5-Hydroxyindoleacetaldehyde + NAD+ + H2O <=> 5-Hydroxyindoleacetate + H+ + NADH (R04903, EC 1.2.1.3). Catalysed by aldehyde dehydrogenase (NAD+): TM49_09110, TM49_09675.
- L-Selenocystathionine <=> Selenohomocysteine. L-Selenocystathionine + H2O <=> Selenohomocysteine + Ammonia + Pyruvate (R04941, EC 4.4.1.13). Catalysed by cysteine-S-conjugate beta-lyase: TM49_04345, TM49_13150.
- Selenohomocysteine <=> L-Selenomethionine. Selenohomocysteine + 5-Methyltetrahydropteroyltri-L-glutamate <=> L-Selenomethionine + Tetrahydropteroyltri-L-glutamate (R09365, EC 2.1.1.13, 2.1.1.14). Catalysed by 5-methyltetrahydrofolate--homocysteine methyltransferase: TM49_14755; 5-methyltetrahydropteroyltriglutamate--homocysteine methyltransferase: TM49_06675.
- L-Selenomethionine <=> Selenomethionyl-tRNA(Met). ATP + L-Selenomethionine + tRNA(Met) <=> AMP + Diphosphate + Selenomethionyl-tRNA(Met) (R04773, EC 6.1.1.10). Catalysed by methionyl-tRNA synthetase: TM49_15915.
- GA2 <=> Lactosylceramide. GA2 + H2O <=> Lactosylceramide + N-Acetyl-D-galactosamine (R03492, EC 3.2.1.52). Catalysed by hexosaminidase: TM49_12675.
- 2',3'-Cyclic GMP <=> Guanosine 3'-phosphate. 2',3'-Cyclic GMP + H2O <=> Guanosine 3'-phosphate (R05135, EC 3.1.4.16). Catalysed by 2',3'-cyclic-nucleotide 2'-phosphodiesterase / 3'-nucleotidase: cpdB; 2',3'-cyclic-nucleotide 2'-phosphodiesterase: TM49_12885.
- Guanosine 3'-phosphate <=> Guanosine. Guanosine 3'-phosphate + H2O <=> Guanosine + Orthophosphate (R02148, EC 3.1.3.6). Catalysed by 2',3'-cyclic-nucleotide 2'-phosphodiesterase / 3'-nucleotidase: cpdB; 5'/3'-nucleotidase: TM49_18060.
- trans-3-Chloroacrylic acid <=> trans-3-Chloroallyl aldehyde. trans-3-Chloroallyl aldehyde + H2O <=> trans-3-Chloroacrylic acid + 2 H+ (R05237, EC 1.2.1.3). Catalysed by aldehyde dehydrogenase (NAD+): TM49_09110, TM49_09675.
- trans-3-Chloroallyl aldehyde <=> trans-3-Chloro-2-propene-1-ol. trans-3-Chloro-2-propene-1-ol + NAD+ <=> trans-3-Chloroallyl aldehyde + NADH + H+ (R05233, EC 1.1.1.1). Catalysed by S-(hydroxymethyl)glutathione dehydrogenase / alcohol dehydrogenase: TM49_17000; acetaldehyde dehydrogenase / alcohol dehydrogenase: TM49_20585; alcohol dehydrogenase, propanol-preferring: TM49_07250.
- cis-3-Chloroacrylic acid <=> cis-3-Chloroallyl aldehyde. cis-3-Chloroallyl aldehyde + H2O <=> cis-3-Chloroacrylic acid + 2 H+ (R05238, EC 1.2.1.3). Catalysed by aldehyde dehydrogenase (NAD+): TM49_09110, TM49_09675.
- cis-3-Chloroallyl aldehyde <=> cis-3-Chloro-2-propene-1-ol. cis-3-Chloro-2-propene-1-ol + NAD+ <=> cis-3-Chloroallyl aldehyde + NADH + H+ (R05234, EC 1.1.1.1). Catalysed by S-(hydroxymethyl)glutathione dehydrogenase / alcohol dehydrogenase: TM49_17000; acetaldehyde dehydrogenase / alcohol dehydrogenase: TM49_20585; alcohol dehydrogenase, propanol-preferring: TM49_07250.
- Chloroacetic acid <=> Chloroacetaldehyde. Chloroacetaldehyde + NAD+ + H2O <=> Chloroacetic acid + NADH + H+ (R05286, EC 1.2.1.3). Catalysed by aldehyde dehydrogenase (NAD+): TM49_09110, TM49_09675.
- Chloroacetic acid <=> Glycolate. Chloroacetic acid + H2O <=> Glycolate + Hydrochloric acid (R05287, EC 3.8.1.2). Catalysed by 2-haloacid dehalogenase: TM49_20270.
- L-Allothreonine <=> Glycine. L-Allothreonine <=> Glycine + Acetaldehyde (R06171, EC 4.1.2.48). Catalysed by threonine aldolase: TM49_01405.
- 1D-chiro-Inositol <=> 1-Keto-D-chiro-inositol. 1D-chiro-Inositol + NAD+ <=> 1-Keto-D-chiro-inositol + NADH + H+ (R09951, EC 1.1.1.369). Catalysed by myo-inositol 2-dehydrogenase / D-chiro-inositol 1-dehydrogenase: TM49_11625.
- Linamarin <=> Acetone cyanohydrin. Linamarin + H2O <=> Acetone cyanohydrin + beta-D-Glucose (R10040, EC 3.2.1.21). Catalysed by beta-glucosidase: TM49_08590; beta-glucosidase: TM49_08220, TM49_22110.
- 2-Dehydro-3-deoxy-L-fuconate <=> 2,4-Diketo-3-deoxy-L-fuconate. 2-Dehydro-3-deoxy-L-fuconate + NAD+ <=> 2,4-Diketo-3-deoxy-L-fuconate + NADH + H+ (R10690, EC 1.1.1.434). Catalysed by 2-dehydro-3-deoxy-L-fuconate 4-dehydrogenase: TM49_02465.
- (S)-2-Aminobutanoate <=> 2-Oxobutanoate. (S)-2-Aminobutanoate + 2-Oxoglutarate <=> 2-Oxobutanoate + L-Glutamate (R10991, EC 2.6.1.42). Catalysed by branched-chain amino acid aminotransferase: TM49_20265.
- (S)-2-Aminobutanoate <=> gamma-L-Glutamyl-L-2-aminobutyrate. ATP + L-Glutamate + (S)-2-Aminobutanoate <=> ADP + Orthophosphate + gamma-L-Glutamyl-L-2-aminobutyrate (R10993, EC 6.3.2.2). Catalysed by glutamate---cysteine ligase: TM49_11395.
- gamma-L-Glutamyl-L-2-aminobutyrate <=> Ophthalmate. ATP + gamma-L-Glutamyl-L-2-aminobutyrate + Glycine <=> ADP + Orthophosphate + Ophthalmate (R10994, EC 6.3.2.3). Catalysed by glutathione synthase: TM49_20935.
- Acyl-[acyl-carrier protein] <=> Acyl phosphate. Acyl-[acyl-carrier protein] + Orthophosphate <=> Acyl phosphate + Acyl-carrier protein (R12240, EC 2.3.1.274). Catalysed by phosphate acyltransferase: TM49_21540.
- Daidzin <=> Daidzein. Daidzin + H2O <=> Daidzein + beta-D-Glucose (R13051, EC 3.2.1.21). Catalysed by beta-glucosidase: TM49_08590; beta-glucosidase: TM49_08220, TM49_22110.
- Acyl-[acyl-carrier protein] + Malonyl-[acyl-carrier protein] <=> 3-Oxoacyl-[acyl-carrier protein] + CO2 + Acyl-carrier protein (R02768, EC 2.3.1.179, 2.3.1.41). Catalysed by 3-oxoacyl-[acyl-carrier-protein] synthase I: TM49_20635; 3-oxoacyl-[acyl-carrier-protein] synthase II: TM49_14650, TM49_17165, TM49_17170.

Other genes on the map:
- TM49_10375: ubiquinol-cytochrome [K00411; EC 7.1.1.8]
- TM49_10380: cytochrome [K00412]
- TM49_10385: ribosomal protein P2 [K00413]
- TM49_02300: membrane protein [K00424; EC 7.1.1.7]
- TM49_21520: metal ABC transporter ATPase [K01535; EC 7.1.2.1]
- TM49_07965: ATP F0F1 synthase subunit B' [K02109]
- TM49_11100: ATP F0F1 synthase subunit alpha [K02111; EC 7.1.2.2, 7.2.2.1]
- TM49_11110: ATP synthase F0F1 subunit beta [K02112; EC 7.1.2.2, 7.2.2.1]
- TM49_11095: ATP synthase F0F1 subunit delta [K02113]
- TM49_11115: ATP synthase F0F1 subunit epsilon [K02114]
- TM49_11105: ATP synthase F0F1 subunit gamma [K02115]
- TM49_10875: cytochrome B561 [K02275; EC 7.1.1.9]
- TM49_18910: cytochrome B561 [K02275; EC 7.1.1.9]
- TM49_10900: cytochrome B562 [K02276; EC 7.1.1.9]
- TM49_18920: cytochrome c oxidase polypeptide III [K02276; EC 7.1.1.9]
- TM49_18925: hypothetical protein [K02277; EC 7.1.1.9]
- TM49_05895: cytochrome o ubiquinol oxidase subunit III [K02299]
- TM49_03470: glucosamine-6-phosphate deaminase [K02564; EC 3.5.99.6]
- TM49_12265: hypothetical protein [K02564; EC 3.5.99.6]
- TM49_10725: peptidoglycan transglycosylase [K03814; EC 2.4.99.28]
- TM49_18865: pyridine nucleotide-disulfide oxidoreductase [K03885; EC 1.6.5.9]
- TM49_06575: penicillin-binding protein [K05366; EC 2.4.99.28, 3.4.16.4]
